A KEGG organism pathway
Organism: Serratia sp. HRI (Prokaryotes > Bacteria > Enterobacteria > Serratia)
The steps and any description are KEGG's general ones. This genome's genes are matched to them by orthology.
Only part of this genome's gene assignments is listed here.

## Reaction sequence 1
1) beta-D-Glucose 6-phosphate => D-Glucono-1,5-lactone 6-phosphate. beta-D-Glucose 6-phosphate + NADP+ <=> D-Glucono-1,5-lactone 6-phosphate + NADPH + H+ (R02736, EC 1.1.1.363, 1.1.1.49). Catalysed by glucose-6-phosphate 1-dehydrogenase: zwf (GF111_24360). Alternatively: beta-D-Glucose 6-phosphate + NAD+ <=> D-Glucono-1,5-lactone 6-phosphate + NADH + H+ (R10907, EC 1.1.1.363). Catalysed by glucose-6-phosphate 1-dehydrogenase: zwf.
2) D-Glucono-1,5-lactone 6-phosphate => 6-Phospho-D-gluconate. D-Glucono-1,5-lactone 6-phosphate + H2O <=> 6-Phospho-D-gluconate (R02035, EC 3.1.1.31). Catalysed by 6-phosphogluconolactonase: pgl (GF111_06125), GF111_15740, GF111_20200.
3) 6-Phospho-D-gluconate => D-Ribulose 5-phosphate. 6-Phospho-D-gluconate + NADP+ <=> D-Ribulose 5-phosphate + CO2 + NADPH + H+ (R01528, EC 1.1.1.44). Catalysed by 6-phosphogluconate dehydrogenase: gndA (GF111_04520). Alternatively: 6-Phospho-D-gluconate + NAD+ <=> D-Ribulose 5-phosphate + CO2 + NADH + H+ (R10221, EC 1.1.1.343). Catalysed by 6-phosphogluconate dehydrogenase: gndA.
4) D-Ribulose 5-phosphate <=> D-Xylulose 5-phosphate (R01529, EC 5.1.3.1). Catalysed by ribulose-phosphate 3-epimerase: rpe (GF111_14485).
5) From the product of step 3: D-Ribulose 5-phosphate <=> D-Ribose 5-phosphate. D-Ribose 5-phosphate <=> D-Ribulose 5-phosphate (R01056, EC 5.3.1.6). Catalysed by ribose 5-phosphate isomerase A: rpiA (GF111_17205).
6) D-Ribose 5-phosphate + D-Xylulose 5-phosphate <=> Sedoheptulose 7-phosphate + D-Glyceraldehyde 3-phosphate. Sedoheptulose 7-phosphate + D-Glyceraldehyde 3-phosphate <=> D-Ribose 5-phosphate + D-Xylulose 5-phosphate (R01641, EC 2.2.1.1). Catalysed by transketolase: tkt (GF111_17060), tkt (GF111_19640), GF111_20565, GF111_20570.
7) Sedoheptulose 7-phosphate + D-Glyceraldehyde 3-phosphate <=> D-Erythrose 4-phosphate + D-Fructose 6-phosphate (R08575, EC 2.2.1.2). Catalysed by transaldolase: tal (GF111_09615), tal (GF111_19645).
8) D-Erythrose 4-phosphate + D-Xylulose 5-phosphate <=> D-Fructose 6-phosphate + D-Glyceraldehyde 3-phosphate. D-Fructose 6-phosphate + D-Glyceraldehyde 3-phosphate <=> D-Erythrose 4-phosphate + D-Xylulose 5-phosphate (R01067, EC 2.2.1.1). Catalysed by transketolase: tkt, GF111_20565, GF111_20570.
9) D-Fructose 6-phosphate <=> alpha-D-Glucose 6-phosphate. alpha-D-Glucose 6-phosphate <=> D-Fructose 6-phosphate (R13199, EC 5.3.1.9). Catalysed by glucose-6-phosphate isomerase: pgi (GF111_15105).
10) alpha-D-Glucose 6-phosphate <=> beta-D-Glucose 6-phosphate (R02739, EC 5.3.1.9). Catalysed by glucose-6-phosphate isomerase: pgi.

## Reaction sequence 2
1) alpha-D-Glucose => alpha-D-Glucose 6-phosphate. ATP + alpha-D-Glucose <=> ADP + alpha-D-Glucose 6-phosphate (R01786, EC 2.7.1.2). Catalysed by glucokinase: glk (GF111_20030).
2) alpha-D-Glucose 6-phosphate <=> D-Fructose 6-phosphate. Reaction R13199 (pgi), as in step 9 of reaction sequence 1.
3) D-Fructose 6-phosphate => D-Fructose 1,6-bisphosphate. ATP + D-Fructose 6-phosphate <=> ADP + D-Fructose 1,6-bisphosphate (R00756, EC 2.7.1.11). Catalysed by 6-phosphofructokinase 1: pfkA (GF111_13470).
4) D-Fructose 1,6-bisphosphate <=> Glycerone phosphate + D-Glyceraldehyde 3-phosphate (R01068, EC 4.1.2.13). Catalysed by fructose-bisphosphate aldolase, class II: fbaA (GF111_17150); fructose-bisphosphate aldolase, class I: fbaB (GF111_19265).
5) Glycerone phosphate <=> D-Glyceraldehyde 3-phosphate. D-Glyceraldehyde 3-phosphate <=> Glycerone phosphate (R01015, EC 5.3.1.1). Catalysed by triosephosphate isomerase (TIM): tpiA (GF111_13480).
6) D-Glyceraldehyde 3-phosphate <=> 3-Phospho-D-glyceroyl phosphate. D-Glyceraldehyde 3-phosphate + Orthophosphate + NAD+ <=> 3-Phospho-D-glyceroyl phosphate + NADH + H+ (R01061, EC 1.2.1.12). Catalysed by glyceraldehyde 3-phosphate dehydrogenase (phosphorylating): gap (GF111_21985), gapA (GF111_24565).
7) 3-Phospho-D-glyceroyl phosphate <=> 3-Phospho-D-glycerate. ATP + 3-Phospho-D-glycerate <=> ADP + 3-Phospho-D-glyceroyl phosphate (R01512, EC 2.7.2.3). Catalysed by phosphoglycerate kinase: pgk (GF111_17145).
8) 3-Phospho-D-glycerate <=> 2-Phospho-D-glycerate. 2-Phospho-D-glycerate <=> 3-Phospho-D-glycerate (R01518, EC 5.4.2.11, 5.4.2.12). Catalysed by 2,3-bisphosphoglycerate-dependent phosphoglycerate mutase: gpmA (GF111_06195); 2,3-bisphosphoglycerate-independent phosphoglycerate mutase: gpmM (GF111_13405); 2,3-bisphosphoglycerate-dependent phosphoglycerate mutase: gpmB (GF111_09670).
9) 2-Phospho-D-glycerate <=> Phosphoenolpyruvate. 2-Phospho-D-glycerate <=> Phosphoenolpyruvate + H2O (R00658, EC 4.2.1.11). Catalysed by enolase 1/2/3: eno (GF111_00260), eno (GF111_09060).
10) Phosphoenolpyruvate => Pyruvate. ATP + Pyruvate <=> ADP + Phosphoenolpyruvate (R00200, EC 2.7.1.40). Catalysed by pyruvate kinase: pykF (GF111_01335), pyk (GF111_24350).

## Reaction sequence 3
1) Acetyl-CoA + Oxaloacetate <=> Citrate. Citrate + CoA <=> Acetyl-CoA + H2O + Oxaloacetate (R00351, EC 2.3.3.1, 2.3.3.5). Catalysed by citrate synthase: GF111_06395; 2-methylcitrate synthase: prpC (GF111_05275).
2) Citrate => Isocitrate. Citrate <=> cis-Aconitate + H2O (R01325, EC 4.2.1.3). Catalysed by aconitate hydratase 2 / 2-methylisocitrate dehydratase: acnB (GF111_16755); aconitate hydratase A / 2-methylisocitrate dehydratase: acnA (GF111_24945). Then: Isocitrate <=> cis-Aconitate + H2O (R01900, EC 4.2.1.3). Catalysed by aconitate hydratase 2 / 2-methylisocitrate dehydratase: acnB; aconitate hydratase A / 2-methylisocitrate dehydratase: acnA. Alternatively: Citrate <=> Isocitrate (R01324, EC 4.2.1.3). Catalysed by aconitate hydratase 2 / 2-methylisocitrate dehydratase: acnB; aconitate hydratase A / 2-methylisocitrate dehydratase: acnA.
3) Isocitrate => 2-Oxoglutarate. Isocitrate + NADP+ <=> Oxalosuccinate + NADPH + H+ (R01899, EC 1.1.1.42). Catalysed by isocitrate dehydrogenase: icd (GF111_02135). Then: Oxalosuccinate <=> 2-Oxoglutarate + CO2 (R00268, EC 1.1.1.42). Catalysed by isocitrate dehydrogenase: icd. Alternatively: Isocitrate + NADP+ <=> 2-Oxoglutarate + CO2 + NADPH + H+ (R00267, EC 1.1.1.42). Catalysed by isocitrate dehydrogenase: icd.
4) 2-Oxoglutarate + Enzyme N6-(lipoyl)lysine => [Dihydrolipoyllysine-residue succinyltransferase] S-succinyldihydrolipoyllysine. 2-Oxoglutarate + Thiamin diphosphate <=> 3-Carboxy-1-hydroxypropyl-ThPP + CO2 (R00621, EC 1.2.4.2). Catalysed by 2-oxoglutarate dehydrogenase E1 component: sucA (GF111_06370). Then: 3-Carboxy-1-hydroxypropyl-ThPP + Enzyme N6-(lipoyl)lysine <=> [Dihydrolipoyllysine-residue succinyltransferase] S-succinyldihydrolipoyllysine + Thiamin diphosphate (R03316, EC 1.2.4.2). Catalysed by 2-oxoglutarate dehydrogenase E1 component: sucA. Alternatively: 2-Oxoglutarate + Enzyme N6-(lipoyl)lysine <=> [Dihydrolipoyllysine-residue succinyltransferase] S-succinyldihydrolipoyllysine + CO2 (R01700, EC 1.2.4.2). Catalysed by 2-oxoglutarate dehydrogenase E1 component: sucA.
5) [Dihydrolipoyllysine-residue succinyltransferase] S-succinyldihydrolipoyllysine => Succinyl-CoA + Enzyme N6-(dihydrolipoyl)lysine. Succinyl-CoA + Enzyme N6-(dihydrolipoyl)lysine <=> CoA + [Dihydrolipoyllysine-residue succinyltransferase] S-succinyldihydrolipoyllysine (R02570, EC 2.3.1.61). Catalysed by 2-oxoglutarate dehydrogenase E2 component (dihydrolipoamide succinyltransferase): odhB (GF111_06365).
6) Enzyme N6-(dihydrolipoyl)lysine => Enzyme N6-(lipoyl)lysine. Enzyme N6-(dihydrolipoyl)lysine + NAD+ <=> Enzyme N6-(lipoyl)lysine + NADH + H+ (R07618, EC 1.8.1.4). Catalysed by dihydrolipoyl dehydrogenase: GF111_13630, lpdA (GF111_16750).
7) Succinyl-CoA <=> Succinate. ATP + Succinate + CoA <=> ADP + Orthophosphate + Succinyl-CoA (R00405, EC 6.2.1.5). Catalysed by succinyl-CoA synthetase alpha subunit: sucD (GF111_06355); succinyl-CoA synthetase beta subunit: sucC (GF111_06360).
8) Succinate <=> Fumarate. Quinone + Succinate <=> Hydroquinone + Fumarate (R02164, EC 1.3.5.1). Catalysed by succinate dehydrogenase flavoprotein subunit: sdhA (GF111_06380); succinate dehydrogenase iron-sulfur subunit: GF111_06375; succinate dehydrogenase cytochrome b subunit: sdhC (GF111_06390); succinate dehydrogenase membrane anchor subunit: sdhD (GF111_06385); succinate dehydrogenase flavoprotein subunit: frdA (GF111_11210); succinate dehydrogenase iron-sulfur subunit: GF111_11215; succinate dehydrogenase subunit C: frdC (GF111_11220); succinate dehydrogenase subunit D: frdD (GF111_11225).
9) Fumarate <=> (S)-Malate. (S)-Malate <=> Fumarate + H2O (R01082, EC 4.2.1.2). Catalysed by fumarate hydratase, class I: GF111_16690; fumarate hydratase, class II: fumC (GF111_00940).
10) (S)-Malate => Oxaloacetate. (S)-Malate + NAD+ <=> Oxaloacetate + NADH + H+ (R00342, EC 1.1.1.37). Catalysed by malate dehydrogenase: mdh (GF111_10925). Alternatively: (S)-Malate + Quinone <=> Oxaloacetate + Hydroquinone (R00361, EC 1.1.5.4). Catalysed by malate dehydrogenase (quinone): GF111_04955.

## Reaction sequence 4 (genes listed for only part of it)
1) Oxaloacetate + Propanoyl-CoA <=> 2-Methylcitrate. 2-Methylcitrate + CoA <=> Propanoyl-CoA + Oxaloacetate + H2O (R00931, EC 2.3.3.5). Catalysed by 2-methylcitrate synthase: prpC.
2) 2-Methylcitrate => 2-Methyl-trans-aconitate. Reaction R11263.
3) 2-Methyl-trans-aconitate => (Z)-But-2-ene-1,2,3-tricarboxylate. Reaction R11264.
* Alternative to steps 2-3: 2-Methylcitrate => (Z)-But-2-ene-1,2,3-tricarboxylate. 2-Methylcitrate <=> (Z)-But-2-ene-1,2,3-tricarboxylate + H2O (R04424, EC 4.2.1.79). Catalysed by 2-methylcitrate dehydratase: GF111_05270.
4) (Z)-But-2-ene-1,2,3-tricarboxylate <=> (2S,3R)-3-Hydroxybutane-1,2,3-tricarboxylate. (2S,3R)-3-Hydroxybutane-1,2,3-tricarboxylate <=> (Z)-But-2-ene-1,2,3-tricarboxylate + H2O (R04425, EC 4.2.1.99). Catalysed by aconitate hydratase 2 / 2-methylisocitrate dehydratase: acnB; aconitate hydratase A / 2-methylisocitrate dehydratase: acnA.
5) (2S,3R)-3-Hydroxybutane-1,2,3-tricarboxylate <=> Succinate. (2S,3R)-3-Hydroxybutane-1,2,3-tricarboxylate <=> Pyruvate + Succinate (R00409, EC 4.1.3.30). Catalysed by isocitrate/methylisocitrate lyase: aceA (GF111_15005); methylisocitrate lyase: prpB (GF111_05280).
6) Succinate <=> Fumarate. Reaction R02164 (sdhA, GF111_06375, sdhC, sdhD, frdA, GF111_11215, frdC, frdD), as in step 8 of reaction sequence 3.
7) Fumarate <=> (S)-Malate. Reaction R01082 (GF111_16690, fumC), as in step 9 of reaction sequence 3.
8) (S)-Malate => Oxaloacetate. Reaction R00342 (mdh), as in step 10 of reaction sequence 3. Alternatively: Reaction R00361 (GF111_04955), as in step 10 of reaction sequence 3.

## Reaction sequence 5
1) Acetyl-CoA + Oxaloacetate <=> Citrate. Reaction R00351 (GF111_06395, prpC), as in step 1 of reaction sequence 3.
2) Citrate => cis-Aconitate. Reaction R01325 (acnB, acnA), as in step 2 of reaction sequence 3.
3) cis-Aconitate => Isocitrate. Reaction R01900 (acnB, acnA), as in step 2 of reaction sequence 3.
4) Isocitrate => Glyoxylate. Isocitrate <=> Succinate + Glyoxylate (R00479, EC 4.1.3.1). Catalysed by isocitrate/methylisocitrate lyase: aceA.
5) Acetyl-CoA + Glyoxylate <=> (S)-Malate. (S)-Malate + CoA <=> Acetyl-CoA + H2O + Glyoxylate (R00472, EC 2.3.3.9). Catalysed by malate synthase: aceB (GF111_15000).
6) (S)-Malate <=> Oxaloacetate. Reaction R00342 (mdh), as in step 10 of reaction sequence 3.

## Reaction sequence 6
1) beta-D-Glucose 6-phosphate => D-Glucono-1,5-lactone 6-phosphate. Reaction R02736 (zwf), as in step 1 of reaction sequence 1.
2) D-Glucono-1,5-lactone 6-phosphate => 6-Phospho-D-gluconate. Reaction R02035 (pgl, GF111_15740, GF111_20200), as in step 2 of reaction sequence 1.
3) 6-Phospho-D-gluconate => 2-Dehydro-3-deoxy-6-phospho-D-gluconate. 6-Phospho-D-gluconate <=> 2-Dehydro-3-deoxy-6-phospho-D-gluconate + H2O (R02036, EC 4.2.1.12). Catalysed by phosphogluconate dehydratase: edd (GF111_15020).
4) 2-Dehydro-3-deoxy-6-phospho-D-gluconate <=> D-Glyceraldehyde 3-phosphate + Pyruvate (R05605, EC 4.1.2.14). Catalysed by 2-dehydro-3-deoxyphosphogluconate aldolase / (4S)-4-hydroxy-2-oxoglutarate aldolase: GF111_15015, GF111_24365.

## Reaction sequence 7
1) Glycine + Lipoylprotein <=> [Protein]-S8-aminomethyldihydrolipoyllysine + CO2 (R03425, EC 1.4.4.2). Catalysed by glycine cleavage system P protein (glycine dehydrogenase): gcvP (GF111_17260).
2) [Protein]-S8-aminomethyldihydrolipoyllysine + Tetrahydrofolate <=> Dihydrolipoylprotein + 5,10-Methylenetetrahydrofolate + Ammonia (R04125, EC 2.1.2.10). Catalysed by glycine cleavage system T protein (aminomethyltransferase): gcvT (GF111_17250).
3) Dihydrolipoylprotein => Lipoylprotein. Dihydrolipoylprotein + NAD+ <=> Lipoylprotein + NADH + H+ (R03815, EC 1.8.1.4). Catalysed by dihydrolipoyl dehydrogenase: GF111_13630, lpdA.
4) From the substrate of step 2: Glycine + Tetrahydrofolate => Ammonia + 5,10-Methylenetetrahydrofolate. Glycine + Tetrahydrofolate + NAD+ <=> 5,10-Methylenetetrahydrofolate + Ammonia + CO2 + NADH + H+ (R01221, EC 1.4.1.27). Catalysed by glycine cleavage system P protein (glycine dehydrogenase): gcvP; dihydrolipoyl dehydrogenase: GF111_13630, lpdA; glycine cleavage system T protein (aminomethyltransferase): gcvT; glycine cleavage system H protein: gcvH (GF111_17255).

## Reaction sequence 8
1) 3-Phospho-D-glycerate => 3-Phosphonooxypyruvate. 3-Phospho-D-glycerate + NAD+ <=> 3-Phosphonooxypyruvate + NADH + H+ (R01513, EC 1.1.1.95). Catalysed by D-3-phosphoglycerate dehydrogenase / 2-oxoglutarate reductase: serA (GF111_17210).
2) 3-Phosphonooxypyruvate => O-Phospho-L-serine. O-Phospho-L-serine + 2-Oxoglutarate <=> 3-Phosphonooxypyruvate + L-Glutamate (R04173, EC 2.6.1.52). Catalysed by phosphoserine aminotransferase: serC (GF111_03885).
3) O-Phospho-L-serine => L-Serine. O-Phospho-L-serine + H2O <=> L-Serine + Orthophosphate (R00582, EC 3.1.3.3). Catalysed by phosphoserine phosphatase: serB (GF111_09735).

## Reaction sequence 9
1) Pyruvate + Thiamin diphosphate => 2-(alpha-Hydroxyethyl)thiamine diphosphate. Pyruvate + Thiamin diphosphate <=> 2-(alpha-Hydroxyethyl)thiamine diphosphate + CO2 (R00014, EC 1.2.4.1). Catalysed by pyruvate dehydrogenase E1 component: aceE (GF111_16740), aceE (GF111_22955).
2) 2-(alpha-Hydroxyethyl)thiamine diphosphate + Enzyme N6-(lipoyl)lysine <=> [Dihydrolipoyllysine-residue acetyltransferase] S-acetyldihydrolipoyllysine + Thiamin diphosphate (R03270, EC 1.2.4.1). Catalysed by pyruvate dehydrogenase E1 component: aceE.
3) [Dihydrolipoyllysine-residue acetyltransferase] S-acetyldihydrolipoyllysine => Acetyl-CoA + Enzyme N6-(dihydrolipoyl)lysine. Acetyl-CoA + Enzyme N6-(dihydrolipoyl)lysine <=> CoA + [Dihydrolipoyllysine-residue acetyltransferase] S-acetyldihydrolipoyllysine (R02569, EC 2.3.1.12). Catalysed by pyruvate dehydrogenase E2 component (dihydrolipoyllysine-residue acetyltransferase): aceF (GF111_16745).
* Alternative to steps 1-3: Pyruvate => Acetyl-CoA. Pyruvate + CoA + NAD+ <=> Acetyl-CoA + CO2 + NADH + H+ (R00209, EC 1.2.1.104). Catalysed by pyruvate dehydrogenase E1 component: aceE; dihydrolipoyl dehydrogenase: GF111_13630, lpdA; pyruvate dehydrogenase E2 component (dihydrolipoyllysine-residue acetyltransferase): aceF. Alternatively: 2 Reduced ferredoxin + Acetyl-CoA + CO2 + 2 H+ <=> 2 Oxidized ferredoxin + Pyruvate + CoA (R01196, EC 1.2.7.1). Catalysed by pyruvate-ferredoxin/flavodoxin oxidoreductase: nifJ (GF111_25535). Alternatively: Pyruvate + CoA + Oxidized flavodoxin <=> Acetyl-CoA + CO2 + Reduced flavodoxin (R10866, EC 1.2.8.1). Catalysed by pyruvate-ferredoxin/flavodoxin oxidoreductase: nifJ.
4) Enzyme N6-(dihydrolipoyl)lysine => Enzyme N6-(lipoyl)lysine. Reaction R07618 (GF111_13630, lpdA), as in step 6 of reaction sequence 3.

## Reaction sequence 10
1) L-Serine => O-Acetyl-L-serine. L-Serine + Acetyl-CoA <=> O-Acetyl-L-serine + CoA (R00586, EC 2.3.1.30). Catalysed by serine O-acetyltransferase: cysE (GF111_13430).
2) O-Acetyl-L-serine + Hydrogen sulfide => L-Cysteine. O-Acetyl-L-serine + Hydrogen sulfide <=> L-Cysteine + Acetate (R00897, EC 2.5.1.47). Catalysed by cysteine synthase: GF111_07790, cysK (GF111_19825).

## Reaction sequence 11
1) Acetyl-CoA <=> Acetyl phosphate. Acetyl-CoA + Orthophosphate <=> CoA + Acetyl phosphate (R00230, EC 2.3.1.8). Catalysed by phosphate acetyltransferase: pta (GF111_20585).
2) Acetyl phosphate <=> Acetate. ATP + Acetate <=> ADP + Acetyl phosphate (R00315, EC 2.7.2.1). Catalysed by acetate kinase: ackA (GF111_20590).

## Reaction sequence 12 (genes listed for only part of it)
1) CO2 + D-Ribulose 1,5-bisphosphate => 3-Phospho-D-glycerate. Reaction R00024.
2) 3-Phospho-D-glycerate <=> 3-Phospho-D-glyceroyl phosphate. Reaction R01512 (pgk), as in step 7 of reaction sequence 2.
3) 3-Phospho-D-glyceroyl phosphate <=> D-Glyceraldehyde 3-phosphate. Reaction R01061 (gap, gapA), as in step 6 of reaction sequence 2.
4) D-Glyceraldehyde 3-phosphate <=> Glycerone phosphate. Reaction R01015 (tpiA), as in step 5 of reaction sequence 2.
5) D-Glyceraldehyde 3-phosphate + Glycerone phosphate <=> D-Fructose 1,6-bisphosphate. Reaction R01068 (fbaA, fbaB), as in step 4 of reaction sequence 2.
6) D-Fructose 1,6-bisphosphate => D-Fructose 6-phosphate. D-Fructose 1,6-bisphosphate + H2O <=> D-Fructose 6-phosphate + Orthophosphate (R00762, EC 3.1.3.11). Catalysed by fructose-1,6-bisphosphatase II: glpX (GF111_13515); fructose-1,6-bisphosphatase I: fbp (GF111_10955).
7) D-Fructose 6-phosphate + D-Glyceraldehyde 3-phosphate <=> D-Erythrose 4-phosphate + D-Xylulose 5-phosphate. Reaction R01067 (tkt, GF111_20565, GF111_20570), as in step 8 of reaction sequence 1.
8) D-Erythrose 4-phosphate + Glycerone phosphate => Sedoheptulose 1,7-bisphosphate. Sedoheptulose 1,7-bisphosphate <=> Glycerone phosphate + D-Erythrose 4-phosphate (R01829, EC 4.1.2.13). Catalysed by fructose-bisphosphate aldolase, class II: fbaA; fructose-bisphosphate aldolase, class I: fbaB.
9) From the product of step 7: D-Erythrose 4-phosphate + D-Fructose 6-phosphate <=> Sedoheptulose 7-phosphate + D-Glyceraldehyde 3-phosphate. Reaction R08575 (tal), as in step 7 of reaction sequence 1.
10) From the product of step 8: Sedoheptulose 1,7-bisphosphate => Sedoheptulose 7-phosphate. Reaction R01845.
11) Sedoheptulose 7-phosphate + D-Glyceraldehyde 3-phosphate <=> D-Ribose 5-phosphate + D-Xylulose 5-phosphate. Reaction R01641 (tkt, GF111_20565, GF111_20570), as in step 6 of reaction sequence 1.
12) D-Ribose 5-phosphate <=> D-Ribulose 5-phosphate. Reaction R01056 (rpiA), as in step 5 of reaction sequence 1.
13) From the product of step 11: D-Xylulose 5-phosphate <=> D-Ribulose 5-phosphate. Reaction R01529 (rpe), as in step 4 of reaction sequence 1.
14) D-Ribulose 5-phosphate => D-Ribulose 1,5-bisphosphate. ATP + D-Ribulose 5-phosphate <=> ADP + D-Ribulose 1,5-bisphosphate (R01523, EC 2.7.1.19). Catalysed by phosphoribulokinase: GF111_14610.

## Reaction sequence 13 (genes listed for only part of it)
1) Acetyl-CoA <=> Pyruvate. Reaction R01196 (nifJ), as in the alternative to steps 1-3 of reaction sequence 9. Alternatively: Reaction R10866 (nifJ), as in the alternative to steps 1-3 of reaction sequence 9.
2) Pyruvate => Phosphoenolpyruvate. ATP + Pyruvate + H2O <=> AMP + Phosphoenolpyruvate + Orthophosphate (R00199, EC 2.7.9.2). Catalysed by pyruvate, water dikinase: ppsA (GF111_01405).
3) Phosphoenolpyruvate => Oxaloacetate. Orthophosphate + Oxaloacetate <=> H2O + Phosphoenolpyruvate + CO2 (R00345, EC 4.1.1.31). Catalysed by phosphoenolpyruvate carboxylase: ppc (GF111_13595).
4) Oxaloacetate <=> (S)-Malate. Reaction R00342 (mdh), as in step 10 of reaction sequence 3.
5) (S)-Malate <=> Fumarate. Reaction R01082 (GF111_16690, fumC), as in step 9 of reaction sequence 3.
6) Fumarate <=> Succinate. Reaction R02164 (sdhA, GF111_06375, sdhC, sdhD, frdA, GF111_11215, frdC, frdD), as in step 8 of reaction sequence 3.
7) Succinate <=> Succinyl-CoA. Reaction R00405 (sucD, sucC), as in step 7 of reaction sequence 3.
8) Succinyl-CoA <=> 2-Oxoglutarate. Reaction R01197.
9) 2-Oxoglutarate <=> Isocitrate. Reaction R00267 (icd), as in step 3 of reaction sequence 3.
10) Isocitrate => cis-Aconitate. Reaction R01900 (acnB, acnA), as in step 2 of reaction sequence 3.
11) cis-Aconitate => Citrate. Reaction R01325 (acnB, acnA), as in step 2 of reaction sequence 3.
12) Citrate => (3S)-Citryl-CoA. Reaction R01322.
13) (3S)-Citryl-CoA => Oxaloacetate + Acetyl-CoA. Reaction R00354.

## Further reactions
* Acetyl-CoA => Malonyl-CoA. ATP + Acetyl-CoA + HCO3- <=> ADP + Orthophosphate + Malonyl-CoA (R00742, EC 6.4.1.2). Catalysed by acetyl-CoA carboxylase, biotin carboxylase subunit: accC (GF111_15530); acetyl-CoA carboxylase carboxyl transferase subunit alpha: accA (GF111_18055); acetyl-CoA carboxylase carboxyl transferase subunit beta: accD (GF111_20470); acetyl-CoA carboxylase biotin carboxyl carrier protein: accB (GF111_15535).
* 3-Hydroxypropionyl-CoA => Propenoyl-CoA. 3-Hydroxypropionyl-CoA <=> Propenoyl-CoA + H2O (R03045, EC 4.2.1.17). Catalysed by 3-hydroxyacyl-CoA dehydrogenase / enoyl-CoA hydratase / 3-hydroxybutyryl-CoA epimerase: fadJ (GF111_20280); 3-hydroxyacyl-CoA dehydrogenase / enoyl-CoA hydratase / 3-hydroxybutyryl-CoA epimerase / enoyl-CoA isomerase: fadB (GF111_11675).
* Crotonoyl-CoA <=> (S)-3-Hydroxybutanoyl-CoA. (S)-3-Hydroxybutanoyl-CoA <=> Crotonoyl-CoA + H2O (R03026, EC 4.2.1.17). Catalysed by 3-hydroxyacyl-CoA dehydrogenase / enoyl-CoA hydratase / 3-hydroxybutyryl-CoA epimerase: fadJ; 3-hydroxyacyl-CoA dehydrogenase / enoyl-CoA hydratase / 3-hydroxybutyryl-CoA epimerase / enoyl-CoA isomerase: fadB.
* (S)-3-Hydroxybutanoyl-CoA <=> Acetoacetyl-CoA. (S)-3-Hydroxybutanoyl-CoA + NAD+ <=> Acetoacetyl-CoA + NADH + H+ (R01975, EC 1.1.1.35). Catalysed by 3-hydroxyacyl-CoA dehydrogenase / enoyl-CoA hydratase / 3-hydroxybutyryl-CoA epimerase: fadJ; 3-hydroxyacyl-CoA dehydrogenase / enoyl-CoA hydratase / 3-hydroxybutyryl-CoA epimerase / enoyl-CoA isomerase: fadB.
* Acetoacetyl-CoA <=> Acetyl-CoA. 2 Acetyl-CoA <=> CoA + Acetoacetyl-CoA (R00238, EC 2.3.1.9). Catalysed by acetyl-CoA C-acetyltransferase: GF111_10150.
* Hydrogen peroxide => Oxygen. 2 Hydrogen peroxide <=> Oxygen + 2 H2O (R00009, EC 1.11.1.6). Catalysed by catalase: katA (GF111_20755).
* Glycine => L-Serine. 5,10-Methylenetetrahydrofolate + Glycine + H2O <=> Tetrahydrofolate + L-Serine (R00945, EC 2.1.2.1). Catalysed by glycine hydroxymethyltransferase: GF111_18945.
* (S)-Malate <=> Pyruvate. (S)-Malate + NAD+ <=> Pyruvate + CO2 + NADH + H+ (R00214, EC 1.1.1.38). Catalysed by malate dehydrogenase (oxaloacetate-decarboxylating): GF111_04750.
* Acetate => Acetyl-CoA. ATP + Acetate + CoA <=> AMP + Diphosphate + Acetyl-CoA (R00235, EC 6.2.1.1). Catalysed by acetyl-CoA synthetase: acs (GF111_11405).
* 10-Formyltetrahydrofolate => 5,10-Methenyltetrahydrofolate. 5,10-Methenyltetrahydrofolate + H2O <=> 10-Formyltetrahydrofolate + H+ (R01655, EC 3.5.4.9). Catalysed by methylenetetrahydrofolate dehydrogenase (NADP+) / methenyltetrahydrofolate cyclohydrolase: folD (GF111_07300).
* 5,10-Methenyltetrahydrofolate => 5,10-Methylenetetrahydrofolate. 5,10-Methylenetetrahydrofolate + NADP+ <=> 5,10-Methenyltetrahydrofolate + NADPH (R01220, EC 1.5.1.5). Catalysed by methylenetetrahydrofolate dehydrogenase (NADP+) / methenyltetrahydrofolate cyclohydrolase: folD.
* 5,10-Methylenetetrahydrofolate => 5-Methyltetrahydrofolate. 5-Methyltetrahydrofolate + NAD+ <=> 5,10-Methylenetetrahydrofolate + NADH + H+ (R07168, EC 1.5.1.54). Catalysed by methylenetetrahydrofolate reductase (NADH): metF (GF111_13590).
* 3-Oxopropanoate => Acetyl-CoA. 3-Oxopropanoate + CoA + NAD+ <=> Acetyl-CoA + CO2 + NADH + H+ (R00705, EC 1.2.1.18, 1.2.1.27). Catalysed by malonate-semialdehyde dehydrogenase (acetylating) / methylmalonate-semialdehyde dehydrogenase: GF111_10065, GF111_14075.
* 3-Oxopropanoate => Acetyl-CoA. 3-Oxopropanoate + CoA + NADP+ <=> Acetyl-CoA + CO2 + NADPH + H+ (R00706, EC 1.2.1.18). Catalysed by malonate-semialdehyde dehydrogenase (acetylating) / methylmalonate-semialdehyde dehydrogenase: GF111_10065, GF111_14075.
* 2-Dehydro-3-deoxy-D-gluconate => 2-Dehydro-3-deoxy-6-phospho-D-gluconate. ATP + 2-Dehydro-3-deoxy-D-gluconate <=> ADP + 2-Dehydro-3-deoxy-6-phospho-D-gluconate (R01541, EC 2.7.1.45). Catalysed by 2-dehydro-3-deoxygluconokinase: GF111_12740, GF111_13785.
* Oxaloacetate => Phosphoenolpyruvate. ATP + Oxaloacetate <=> ADP + Phosphoenolpyruvate + CO2 (R00341, EC 4.1.1.49). Catalysed by phosphoenolpyruvate carboxykinase (ATP): pckA (GF111_01890), pckA (GF111_14405).
* (S)-Malate <=> Pyruvate + CO2. (S)-Malate + NADP+ <=> Pyruvate + CO2 + NADPH + H+ (R00216, EC 1.1.1.40). Catalysed by malate dehydrogenase (oxaloacetate-decarboxylating)(NADP+): maeB (GF111_19690).
* D-Ribose 5-phosphate <=> 5-Phospho-alpha-D-ribose 1-diphosphate. ATP + D-Ribose 5-phosphate <=> AMP + 5-Phospho-alpha-D-ribose 1-diphosphate (R01049, EC 2.7.6.1). Catalysed by ribose-phosphate pyrophosphokinase: prs (GF111_02370).
* 2-Oxoglutarate <=> L-Glutamate. L-Glutamate + NADP+ + H2O <=> 2-Oxoglutarate + Ammonia + NADPH + H+ (R00248, EC 1.4.1.3). Catalysed by glutamate dehydrogenase (NAD(P)+): GF111_26210.
* Crotonoyl-CoA => Butanoyl-CoA. Butanoyl-CoA + NAD+ <=> Crotonoyl-CoA + NADH + H+ (R01171, EC 1.3.1.44). Catalysed by enoyl-[acyl-carrier protein] reductase / trans-2-enoyl-CoA reductase (NAD+): GF111_02680.
* (S)-3-Hydroxybutanoyl-CoA <=> Acetoacetyl-CoA. (S)-3-Hydroxybutanoyl-CoA + NADP+ <=> Acetoacetyl-CoA + NADPH + H+ (R01976, EC 1.1.1.157). Catalysed by 3-hydroxybutyryl-CoA dehydrogenase: GF111_03425, GF111_10145, GF111_22480.
* 2-Oxoglutarate => Succinyl-CoA. 2-Oxoglutarate + CoA + NAD+ <=> Succinyl-CoA + CO2 + NADH + H+ (R08549, EC 1.2.1.105). Catalysed by 2-oxoglutarate dehydrogenase E1 component: sucA; dihydrolipoyl dehydrogenase: GF111_13630, lpdA; 2-oxoglutarate dehydrogenase E2 component (dihydrolipoamide succinyltransferase): odhB.
* alpha-D-Glucose 6-phosphate <=> beta-D-Fructose 6-phosphate (R02740, EC 5.3.1.9). Catalysed by glucose-6-phosphate isomerase: pgi.
* L-Serine => Ammonia + Pyruvate. L-Serine <=> Pyruvate + Ammonia (R00220, EC 4.3.1.17, 4.3.1.19). Catalysed by L-serine dehydratase: GF111_04310, sdaA (GF111_24130); threonine dehydratase: GF111_12810, ilvA (GF111_13755).
* Ammonia => Carbamoyl phosphate. ATP + Ammonia + HCO3- <=> ADP + Carbamoyl phosphate + H2O (R00150, EC 2.7.2.2). Catalysed by carbamate kinase: GF111_07365.
* Formate => CO2. Formate + NAD+ <=> H+ + CO2 + NADH (R00519, EC 1.17.1.9). Catalysed by formate dehydrogenase major subunit: fdnG (GF111_12635); formate dehydrogenase iron-sulfur subunit: fdxH (GF111_12630); formate dehydrogenase subunit gamma: fdoI (GF111_12625).
* D-Gluconic acid => 6-Phospho-D-gluconate. ATP + D-Gluconic acid <=> ADP + 6-Phospho-D-gluconate (R01737, EC 2.7.1.12). Catalysed by gluconokinase: gntK (GF111_14195), gntK (GF111_15030).
* Formaldehyde => Formate. S-Formylglutathione + H2O <=> Formate + Glutathione (R00527, EC 3.1.2.12). Catalysed by S-formylglutathione hydrolase: fghA (GF111_04805).
* Formaldehyde => Formate. S-(Hydroxymethyl)glutathione + NAD+ <=> S-Formylglutathione + NADH + H+ (R06983, EC 1.1.1.284). Catalysed by S-(hydroxymethyl)glutathione dehydrogenase / alcohol dehydrogenase: GF111_04800.

Name of this pathway: Carbon metabolism - Serratia sp. HRI
KEGG pathway serh01200
Class: Pathway map

Carbon metabolism is the most basic aspect of life. This map presents an overall view of central carbon metabolism, where the number of carbons is shown for each compound denoted by a circle, excluding a cofactor (CoA, CoM, THF, or THMPT) that is replaced by an asterisk. The map contains carbon utilization pathways of glycolysis (map00010), pentose phosphate pathway (map00030), and citrate cycle (map00020), and six known carbon fixation pathways (map00710 and map00720) as well as some pathways of methane metabolism (map00680). The six carbon fixation pathways are: (1) reductive pentose phosphate cycle (Calvin cycle) in plants and cyanobacteria that perform oxygenic photosynthesis, (2) reductive citrate cycle in photosynthetic green sulfur bacteria and some chemolithoautotrophs, (3) 3-hydroxypropionate bi-cycle in photosynthetic green nonsulfur bacteria, two variants of 4-hydroxybutyrate pathways in Crenarchaeota called (4) hydroxypropionate-hydroxybutyrate cycle and (5) dicarboxylate-hydroxybutyrate cycle, and (6) reductive acetyl-CoA pathway in methanogenic bacteria.

## Modules complete in this genome
* Serine biosynthesis, glycerate-3P => serine (M00020)
* Cysteine biosynthesis, serine => cysteine (M00021)
* Citrate cycle, first carbon oxidation, oxaloacetate => 2-oxoglutarate (M00010)
* Citrate cycle, second carbon oxidation, 2-oxoglutarate => oxaloacetate (M00011)
* Glyoxylate cycle (M00012)
* Glycolysis, core module involving three-carbon compounds (M00002)
* Pentose phosphate pathway (Pentose phosphate cycle) (M00004)
* PRPP biosynthesis, ribose-5P => PRPP (M00005)
* Pentose phosphate pathway, oxidative phase, glucose-6P => ribulose-5P (M00006)
* Glycolysis (Embden-Meyerhof pathway), glucose => pyruvate (M00001)
* Pentose phosphate pathway, non-oxidative phase, fructose-6P => ribose-5P (M00007)
* Entner-Doudoroff pathway, glucose-6P => glyceraldehyde-3P + pyruvate (M00008)
* Citrate cycle (TCA cycle, Krebs cycle) (M00009)
* Glycine cleavage system (M00621)
* Phosphate acetyltransferase-acetate kinase pathway, acetyl-CoA => acetate (M00579)
* CAM (Crassulacean acid metabolism), dark (M00168)
* Pyruvate oxidation, pyruvate => acetyl-CoA (M00307)
* Methylcitrate cycle (M00982)
